De Novo Triacylglycerol Biosynthesis TG(14:1(9Z)/22:4(7Z,10Z,13Z,16Z)/20:3(8Z,11Z,14Z)) (SMP0159180)

Organism: Bos taurus
Category: Metabolite Pathway / Metabolic
Propagated by homology from SMP0032610

Summary:
A triglyceride (TG, triacylglycerol, TAG, or triacylglyceride) is an ester derived from glycerol and three fatty acids. Triglycerides are the main constituents of body fat in humans and other animals, as well as vegetable fat. They are also present in the blood to enable the bidirectional transference of adipose fat and blood glucose from the liver, and are a major component of human skin oils. (Wikipedia) De novo biosynthesis of triglycerides is also known as the phosphatidic acid pathway, and it is mainly associated with the liver and adipose tissue. All membrane-localized enzymes are coloured dark green in the image. First, dihydroxyacetone phosphate (or glycerone phosphate) from glycolysis is used by the cytosolic enzyme glycerol-3-phosphate dehydrogenase [NAD(+)] to synthesize sn-glycerol 3-phosphate. Second, the mitochondrial outer membrane enzyme glycerol-3-phosphate acyltransferase esterifies an acyl-group to the sn-1 position of sn-glycerol 3-phosphate to form 1-acyl-sn-glycerol 3-phosphate (lysophosphatidic acid or LPA). The next three steps are localized to the endoplasmic reticulum membrane. The enzyme 1-acyl-sn-glycerol-3-phosphate acyltransferase converts LPA into phosphatidic acid (1,2-diacyl-sn-glycerol 3-phosphate) by esterifying an acyl-group to the sn-2 position of the glycerol backbone. Next, magnesium-dependent phosphatidate phosphatase catalyzes the conversion of phosphatidic acid into diacylglycerol. Last, the enzyme diacylglycerol O-acyltransferase synthesizes triacylglycerol from diacylglycerol and a fatty acyl-CoA.

Reactions among these elements:
1. Dihydroxyacetone phosphate + NADH => Glycerol 3-phosphate + NAD; enzyme: Glycerol-3-phosphate dehydrogenase [NAD(+)], cytoplasmic (GPD1)
2. Myristoleoyl-CoA + Glycerol 3-phosphate => Coenzyme A + LysoPA(14:1(9Z)/0:0); enzyme: Glycerol-3-phosphate acyltransferase (GNPAT)
3. LysoPA(14:1(9Z)/0:0) + Adrenoyl-CoA => Coenzyme A + PA(14:1(9Z)/22:4(7Z,10Z,13Z,16Z)); enzyme: 1-Acyl-sn-glycerol-3-phosphate acyltransferase (AGPAT1)
4. PA(14:1(9Z)/22:4(7Z,10Z,13Z,16Z)) + Water => DG(14:1(9Z)/22:4(7Z,10Z,13Z,16Z)/0:0) + Phosphate; enzyme: Phosphatidate phosphatase
5. DG(14:1(9Z)/22:4(7Z,10Z,13Z,16Z)/0:0) + Dihomo-γ-Linolenoyl-CoA => TG(14:1(9Z)/22:4(7Z,10Z,13Z,16Z)/20:3(8Z,11Z,14Z)) + Coenzyme A; enzyme: Diacylglycerol O-acyltransferase

Proteins:
Glycerol-3-phosphate dehydrogenase [NAD(+)], cytoplasmic (GPD1, Q5EA88)

Metabolites:
Adrenoyl-CoA; Coenzyme A; DG(14:1(9Z)/22:4(7Z,10Z,13Z,16Z)/0:0); Dihomo-γ-Linolenoyl-CoA; Dihydroxyacetone phosphate; Glycerol 3-phosphate; Hydrogen Ion; LysoPA(14:1(9Z)/0:0); Myristoleoyl-CoA; NAD; NADH; PA(14:1(9Z)/22:4(7Z,10Z,13Z,16Z)); Phosphate; TG(14:1(9Z)/22:4(7Z,10Z,13Z,16Z)/20:3(8Z,11Z,14Z)); Water

References:
PMID 16305752, PMID 16276094, PMID 11860120, PMID 19393038, PMID 11827942, PMID 12077321